Path2Models BMID000000142503: Biosynthesis of ansamycins
Organism: Cronobacter sakazakii ES15
1 reaction and 2 genes.
The model assigns no subsystems; reactions are grouped by the KEGG pathway of their KEGG reaction, so a group may be only a fragment of its pathway. Arrows are two-way because the pipeline did not curate directions.

1. sedoheptulose-7-phosphate:D-glyceraldehyde-3-phosphate glycolaldehydetransferase (MNXR60191_i), EC 2.2.1.-, 2.2.1.1
   sedoheptulose 7-phosphate(2-) + 1-deoxy-1-imino-D-erythrose 4-phosphate <-> 3-amino-3-deoxy-D-fructose 6-phosphate + D-ribose 5-phosphate  (intracellular)
   Genes: ES15_0680 or ES15_1057
   KEGG R06590

Genes: ES15_0680, ES15_1057